A KEGG organism pathway
Organism: Streptococcus mutans UA159-FR (Prokaryotes > Bacteria > Bacilli > Streptococcus)
Derived from the reference map by orthology, which does not show that the pathway is active here.

## Reactions
* 2-Phosphoglycolate => Glycolate. 2-Phosphoglycolate + H2O <=> Glycolate + Orthophosphate (R01334, EC 3.1.3.18). Catalysed by phosphoglycolate phosphatase: SMUFR_1098.
* Glycine => L-Serine. 5,10-Methylenetetrahydrofolate + Glycine + H2O <=> Tetrahydrofolate + L-Serine (R00945, EC 2.1.2.1). Catalysed by glycine hydroxymethyltransferase: glyA (SMUFR_0945).
* Glycine => Ammonia. Glycine + Tetrahydrofolate + NAD+ <=> 5,10-Methylenetetrahydrofolate + Ammonia + CO2 + NADH + H+ (R01221, EC 1.4.1.27). Catalysed by dihydrolipoyl dehydrogenase: pdhD (SMUFR_0107), SMUFR_1237.
* Acetyl-CoA + Oxaloacetate <=> Citrate. Citrate + CoA <=> Acetyl-CoA + H2O + Oxaloacetate (R00351, EC 2.3.3.5). Catalysed by 2-methylcitrate synthase: gltA (SMUFR_0585).
* Citrate <=> cis-Aconitate. Citrate <=> cis-Aconitate + H2O (R01325, EC 4.2.1.3). Catalysed by aconitate hydratase A / 2-methylisocitrate dehydratase: acnA (SMUFR_0584).
* cis-Aconitate <=> Isocitrate. Isocitrate <=> cis-Aconitate + H2O (R01900, EC 4.2.1.3). Catalysed by aconitate hydratase A / 2-methylisocitrate dehydratase: acnA.
* Oxalate => Formate. Oxalate <=> Formate + CO2 (R00522, EC 4.1.1.2). Catalysed by oxalate decarboxylase: SMUFR_0116.
* L-Glutamate => L-Glutamine. ATP + L-Glutamate + Ammonia <=> ADP + Orthophosphate + L-Glutamine (R00253, EC 6.3.1.2). Catalysed by glutamine synthetase: glnA (SMUFR_0310).
* D-Glycerate => 2-Phospho-D-glycerate. D-Glycerate + ATP <=> 2-Phospho-D-glycerate + ADP (R08572, EC 2.7.1.165). Catalysed by glycerate 2-kinase: SMUFR_1096.

This pathway is Glyoxylate and dicarboxylate metabolism - Streptococcus mutans UA159-FR.
KEGG pathway smua00630
Class: Metabolism > Carbohydrate metabolism
